Histidine metabolism in Bifidobacterium longum subsp. longum F8
Subsystem of Path2Models BMID000000142705, a genome-scale metabolic model of Bifidobacterium longum subsp. longum F8. It holds 10 reactions and 10 genes.
The model assigns no subsystems; reactions are grouped by the KEGG pathway of their KEGG reaction, so a group may be only a fragment of its pathway. Arrows are two-way because the pipeline did not curate directions.

- NH4(+) + trans-urocanate ⇌ L-histidine zwitterion in the intracellular. L-histidine ammonia-lyase (urocanate-forming) (EC 4.3.1.3), encoded by BIL_05600. KEGG R01168.
- H2O + L-histidinal + NAD(+) ⇌ 2 H(+) + NADH(2-) + L-histidine zwitterion in the intracellular. L-histidinal:NAD+ oxidoreductase (EC 1.1.1.23), encoded by BIL_06560. KEGG R01163.
- H(+) + NADH(2-) + L-histidinal ⇌ L-histidinol(1+) + NAD(+) in the intracellular. L-Histidinol:NAD+ oxidoreductase (EC 1.1.1.23), encoded by BIL_06560. KEGG R03012.
- ATP + 5-phosphoribosyl diphosphate ⇌ diphosphate(3-) + 1-(5-phospho-D-ribosyl)-ATP in the intracellular. 1-(5-phospho-D-ribosyl)-ATP:diphosphate phospho-alpha-D-ribosyl-transferase (EC 2.4.2.17), encoded by BIL_09710. KEGG R01071.
- H(+) + diphosphate(3-) + 1-(5-phosphoribosyl)-5'-AMP ⇌ 1-(5-phospho-D-ribosyl)-ATP + H2O in the intracellular. Phosphoribosyl-ATP pyrophosphohydrolase (EC 3.6.1.31), encoded by BIL_09720. KEGG R04035.
- 3-(imidazol-4-yl)-2-oxopropyl phosphate(2-) + L-glutamate ⇌ L-histidinol phosphate(1-) + 2-oxoglutarate in the intracellular. 5-Amino-2-oxopentanoate:2-oxoglutarate aminotransferase (EC 2.6.1.9), encoded by BIL_06570. KEGG R03243.
- 3-(imidazol-4-yl)-2-oxopropyl phosphate(2-) + H2O ⇌ D-erythro-1-(imidazol-4-yl)glycerol 3-phosphate(2-) in the intracellular. D-erythro-1-(Imidazol-4-yl)glycerol 3-phosphate hydro-lyase (EC 4.2.1.19), encoded by BIL_06580. KEGG R03457.
- H(+) + D-erythro-1-(imidazol-4-yl)glycerol 3-phosphate(2-) + 5-amino-1-(5-phospho-D-ribosyl)imidazole-4-carboxamide(2-) + L-glutamate ⇌ 5-[(5-phospho-1-deoxy-D-ribulos-1-ylimino)methylamino]-1-(5-phospho-D-ribosyl)imidazole-4-carboxamide + L-glutamine zwitterion in the intracellular. R04558 (EC 2.4.2.-, 4.1.3.-), encoded by BIL_09060 or BIL_06600. KEGG R04558.
- 1-(5-phospho-D-ribosyl)-5-[(5-phospho-D-ribosylamino)methylideneamino]imidazole-4-carboxamide(4-) ⇌ 5-[(5-phospho-1-deoxy-D-ribulos-1-ylimino)methylamino]-1-(5-phospho-D-ribosyl)imidazole-4-carboxamide in the intracellular. N-(5'-Phospho-D-ribosylformimino)-5-amino-1- (5''-phospho-D-ribosyl)-4-imidazolecarboxamide ketol-isomerase (EC 5.3.1.16), encoded by BIL_06610. KEGG R04640.
- 1-(5-phospho-D-ribosyl)-5-[(5-phospho-D-ribosylamino)methylideneamino]imidazole-4-carboxamide(4-) ⇌ 1-(5-phosphoribosyl)-5'-AMP + H2O in the intracellular. 1-(5-phospho-D-ribosyl)-AMP 1,6-hydrolase (EC 3.5.4.19), encoded by BIL_09070. KEGG R04037.